yeastGEM (demilappa/WorkshopTest1): Starch and sucrose metabolism
Organism: an organism or community that the file does not name
4 reactions and 17 genes.
The model file names no subsystems; reactions are grouped by the subsystem or pathway that their identifiers have in BiGG, VMH, KEGG or MetaCyc, so a group may be only a fragment of its pathway.

reaction | equation | compartment | EC | gene rule | PMID
alpha-glucosidase | H2O + maltose -> 2 D-glucose | cytoplasm | 3.2.1.10, 3.2.1.20 | MAL32 [YBR299W] or IMA1 [YGR287C] or MAL12 [YGR292W] or IMA3 [YIL172C] or IMA5 [YJL216C] or IMA4 [YJL221C] | -
exo-1,3-beta-glucan glucohydrase | (1->3)-beta-D-glucan + H2O -> D-glucose | extracellular | 3.2.1.58, 3.2.1.6 | EXG2 [YDR261C] or BGL2 [YGR282C] or EXG1 [YLR300W] or DSE4 [YNR067C] or SPR1 [YOR190W] | 8458852
trehalose-phosphatase | alpha,alpha-trehalose 6-phosphate + H2O -> phosphate + trehalose | cytoplasm | 2.4.1.15, 3.1.3.12 | (TPS1 [YBR126C] and TPS2 [YDR074W] and TSL1 [YML100W]) or (TPS1 [YBR126C] and TPS2 [YDR074W] and TPS3 [YMR261C]) | 21623372
1,3-beta-glucan synthase | UDP-D-glucose [cytoplasm] -> (1->3)-beta-D-glucan [cell envelope] + H+ [cytoplasm] + UDP [cytoplasm] | several | 2.4.1.34 | GSC2 [YGR032W] or FKS1 [YLR342W] | 7649185

Genes: MAL32, IMA1, MAL12, IMA3, IMA5, IMA4, EXG2, BGL2, EXG1, DSE4, SPR1, TPS1, TPS2, TSL1, TPS3, GSC2, FKS1